Sulfur metabolism in Bacillus cereus VD118
Subsystem of AGORA2 Bacillus cereus VD118, a genome-scale metabolic model of Bacillus cereus VD118, version 2.01. It holds 11 reactions and 25 genes.

- S-Alkyl-L-cysteine S-oxide <=> 2-aminoacrylic acid + Alkyl sulfenate in the cytosol. S-Alkyl-L-cysteine S-oxide alkyl-sulfenate-lyase, encoded by IIQ_RS22360 or WP_016106162.1 or IIQ_RS25630 or WP_016106204.1.
- Menaquinol 8 + Phosphoadenosine phosphosulfate => 2 proton + Menaquinone 8 + adenosine 3,5-bismonophosphate(4-) + Sulfite in the cytosol. Adenosine phosphosulfate reductase (Menaquinol) (EC 1.8.4.8), encoded by 1053231.3.1629_12.peg.
- 3 Oxidized ferredoxin + 3 Water + Hydrogen sulfide <=> 3 Reduced ferredoxin + 2 proton + Sulfite in the cytosol. Sulfite reductase (ferredoxin) (EC 1.8.7.1), encoded by IIQ_RS08105. MetaNetX MNXR84814.
- 5 proton + 3 Nicotinamide adenine dinucleotide phosphate - reduced + Sulfite => 3 Water + Hydrogen sulfide + 3 Nicotinamide adenine dinucleotide phosphate in the cytosol. sulfite reductase (NADPH2) (EC 1.8.1.2), encoded by 1053231.3.5116_15.peg.
- 2 Reduced glutathione + thiosulfate(2-) <=> Oxidized glutathione + Hydrogen sulfide + Sulfite in the cytosol. Thiosulfate thiol sulfurtransferase, encoded by IIQ_RS23195 or WP_002160372.1 or IIQ_RS23030. MetaNetX MNXR84885.
- 2 Aryl thiol + Hydroperoxide <=> Water + alcohol + Oxidized thiol-containing reductant (R-S-S-R) in the cytosol. thiol-containing-reductant:hydroperoxide oxidoreductase, encoded by WP_002010353.1 or WP_002115711.1.
- Acetoacetate + Coenzyme M + Nicotinamide adenine dinucleotide phosphate <=> Carbon dioxide + Nicotinamide adenine dinucleotide phosphate - reduced + 2-(2-Oxopropylthio)ethanesulfonate in the cytosol. 2-mercaptoethanesulfonate,acetoacetate:NADP+ oxidoreductase, encoded by WP_002089563.1.
- Water + S-Methyl-3-phospho-1-thio-D-glycerate <=> proton + S-Methyl-1-thio-D-glycerate + hydrogenphosphate in the cytosol. S-Methyl-3-phospho-1-thio-D-glycerate phosphohydrolase, encoded by IIQ_RS11570 or IIQ_RS14990 or WP_002161345.1 or WP_016104724.1.
- hydrogenphosphate + Sulfoacetaldehyde => Acetyl phosphate + proton + Sulfite in the cytosol. Sulfoacetaldehyde acetyltransferase (EC 2.3.3.15), encoded by IIQ_RS12105.
- Water + Phosphoadenosine phosphosulfate + Reduced thioredoxin => AMP + 2 proton + hydrogenphosphate + Sulfite + Oxidized thioredoxin in the cytosol. AMP,sulfite:thioredoxin-disulfide oxidoreductase(adenosine-5-phosphosulfate-forming) (EC 1.8.4.10), encoded by IIQ_RS08090 and IIQ_RS08090. MetaNetX MNXR81713.
- proton + Nicotinamide adenine dinucleotide phosphate - reduced + Oxidized thioredoxin <=> Nicotinamide adenine dinucleotide phosphate + Reduced thioredoxin in the cytosol. Thioredoxin reductase (EC 1.8.1.9), encoded by WP_016104319.1 or IIQ_RS01425 or IIQ_RS25750 or IIQ_RS08445 or IIQ_RS13880 or IIQ_RS26635. MetaNetX MNXR84310.

Genes: IIQ_RS22360, WP_016106162.1, IIQ_RS25630, WP_016106204.1, 1053231.3.1629_12.peg, IIQ_RS08105, WP_002010353.1, WP_002115711.1, WP_002089563.1, IIQ_RS11570, IIQ_RS14990, WP_002161345.1, WP_016104724.1, IIQ_RS08090, IIQ_RS12105, 1053231.3.5116_15.peg, WP_016104319.1, IIQ_RS01425, IIQ_RS25750, IIQ_RS08445, IIQ_RS13880, IIQ_RS26635, IIQ_RS23195, WP_002160372.1, IIQ_RS23030